Fatty acid biosynthesis in Saccharomyces cerevisiae S288C
Subsystem of Model Exported from COBRA Toolbox (hongzhonglu/yeast_GEM_multi_omics_analysis), a genome-scale metabolic model of Saccharomyces cerevisiae S288C. It holds 22 reactions and 11 genes.

1. acetyl-CoA carboxylase, reaction
   acetyl-CoA + ATP + bicarbonate => ADP + H+ + malonyl-CoA + phosphate  (cytoplasm)
   Genes: BPL1 [YDL141W] and ACC1 [YNR016C]

2. fatty-acyl-CoA synthase (n-C16:0CoA)
   acetyl-CoA + 21 H+ + 7 malonyl-CoA + 14 NADPH => 7 CO2 + 7 CoA + 7 H2O + 14 NADP(+) + palmitoyl-CoA  (cytoplasm)
   Genes: FAS1 [YKL182W] and FAS2 [YPL231W]

3. fatty-acyl-CoA synthase (n-C18:0CoA)
   acetyl-CoA + 24 H+ + 8 malonyl-CoA + 16 NADPH => 8 CO2 + 8 CoA + 8 H2O + 16 NADP(+) + stearoyl-CoA  (cytoplasm)
   Genes: FAS1 [YKL182W] and FAS2 [YPL231W]

4. fatty-acid--CoA ligase (dodecanoate), ER membrane
   CoA + ATP + laurate <=> lauroyl-CoA + AMP + diphosphate  (cytoplasm)
   Genes: FAA1 [YOR317W]

5. fatty-acid--CoA ligase (tetradecanoate), ER membrane
   CoA + ATP + myristate <=> myristoyl-CoA + AMP + diphosphate  (cytoplasm)
   Genes: FAA4 [YMR246W] or FAA1 [YOR317W]

6. fatty-acid--CoA ligase (hexadecanoate), ER membrane
   CoA + ATP + palmitate <=> palmitoyl-CoA + AMP + diphosphate  (cytoplasm)
   Genes: FAA4 [YMR246W] or FAA1 [YOR317W]

7. fatty-acid--CoA ligase (hexadecenoate), ER membrane
   CoA + ATP + palmitoleate <=> palmitoleoyl-CoA(4-) + AMP + diphosphate  (cytoplasm)
   Genes: FAA4 [YMR246W] or FAA1 [YOR317W]

8. fatty-acid--CoA ligase (octadecanoate), ER membrane
   CoA + ATP + stearate <=> stearoyl-CoA + AMP + diphosphate  (cytoplasm)
   Genes: FAA4 [YMR246W] or FAA1 [YOR317W]

9. fatty-acid--CoA ligase (octadecenoate), ER membrane
   CoA + ATP + oleate <=> oleoyl-CoA + AMP + diphosphate  (cytoplasm)
   Genes: FAA4 [YMR246W] or FAA1 [YOR317W]

10. fatty-acid--CoA ligase (dodecanoate), lipid particle
   CoA + ATP + laurate <=> diphosphate + AMP + lauroyl-CoA  (cytoplasm)
   Genes: FAA1 [YOR317W]

11. fatty-acid--CoA ligase (tetradecanoate), lipid particle
   CoA + ATP + myristate <=> diphosphate + AMP + myristoyl-CoA  (cytoplasm)
   Genes: FAA4 [YMR246W] or FAA1 [YOR317W]

12. fatty-acid--CoA ligase (hexadecanoate), lipid particle
   CoA + ATP + palmitate <=> diphosphate + AMP + palmitoyl-CoA  (cytoplasm)
   Genes: FAA4 [YMR246W] or FAA1 [YOR317W]

13. fatty-acid--CoA ligase (hexadecenoate), lipid particle
   CoA + ATP + palmitoleate <=> diphosphate + AMP + palmitoleoyl-CoA(4-)  (cytoplasm)
   Genes: FAA4 [YMR246W] or FAA1 [YOR317W]

14. fatty-acid--CoA ligase (octadecanoate), lipid particle
   CoA + ATP + stearate <=> diphosphate + AMP + stearoyl-CoA  (cytoplasm)
   Genes: FAA4 [YMR246W] or FAA1 [YOR317W]

15. fatty-acid--CoA ligase (octadecenoate), lipid particle
   CoA + ATP + oleate <=> diphosphate + AMP + oleoyl-CoA  (cytoplasm)
   Genes: FAA4 [YMR246W] or FAA1 [YOR317W]

16. fatty-acid--CoA ligase (lignoceric acid), cell envelope
   ATP + CoA + lignoceric acid <=> AMP + diphosphate + tetracosanoyl-CoA  (cytoplasm)
   Genes: FAA3 [YIL009W]

17. long-chain-fatty-acid---CoA ligase
   ATP + CoA + (9Z,12Z)-octadecadienoate => AMP + diphosphate + trans-2,cis-9-octadecadienoyl-CoA  (cytoplasm)
   Genes: FAA1 [YOR317W] or FAA2 [YER015W] or FAA4 [YMR246W] or FAA3 [YIL009W]
   Note: metabolites observed in metabolomics data (PR #156)

18. acetyl-CoA ACP transacylase
   acetyl-CoA + ACP1 <=> acetyl-ACP + CoA  (cytoplasm)
   Genes: ACP1 [YKL192C]

19. B-ketoacyl-ACP synthase (acetoacetyl-ACP)
   acetyl-ACP + carboxyacetyl-ACP + H+ => CO2 + ACP1 + acetoacetyl-ACP  (cytoplasm)
   Genes: CEM1 [YER061C] and ACP1 [YKL192C]

20. malonyl-CoA-ACP transacylase
   malonyl-CoA + ACP1 <=> carboxyacetyl-ACP + CoA  (cytoplasm)
   Genes: ACP1 [YKL192C] and MCT1 [YOR221C]

21. B-ketoacyl-ACP synthase (3-oxo-hexanoyl-ACP)
   carboxyacetyl-ACP + H+ + butanoyl-ACP => CO2 + ACP1 + 3-oxo-hexanoyl-ACP  (cytoplasm)
   Genes: CEM1 [YER061C] and ACP1 [YKL192C]

22. B-ketoacyl-ACP synthase (3-oxo-octanoyl-ACP)
   carboxyacetyl-ACP + H+ + hexanoyl-ACP => CO2 + ACP1 + 3-oxo-octanoyl-ACP  (cytoplasm)
   Genes: CEM1 [YER061C] and ACP1 [YKL192C]

Genes: ACP1, BPL1, ACC1, MCT1, FAS1, FAS2, CEM1, FAA1, FAA4, FAA3, FAA2